CS_bin_15_pep (JianfengLiu1/Biohydrogen_GEMs_iMeta): Tyrosine, Tryptophan, and Phenylalanine Metabolism
Organism: an organism or community that the file does not name
11 reactions and 8 genes.
The model file names no subsystems; reactions are grouped by the subsystem or pathway that their identifiers have in BiGG, VMH, KEGG or MetaCyc, so a group may be only a fragment of its pathway.

reaction | equation | compartment | EC | gene rule | PMID
DDPA: 3-deoxy-D-arabino-heptulosonate 7-phosphate synthetase | D-Erythrose 4-phosphate + H2O + Phosphoenolpyruvate → 2-Dehydro-3-deoxy-D-arabino-heptonate 7-phosphate + Phosphate | cytosol | 2.5.1.54 | CS_bin_15_GM001097 | -
DHQS: 3-dehydroquinate synthase | 2-Dehydro-3-deoxy-D-arabino-heptonate 7-phosphate → 3-Dehydroquinate + Phosphate | cytosol | 4.2.3.4 | CS_bin_15_GM000173 | -
DHQTi: 3-dehydroquinate dehydratase, irreversible | 3-Dehydroquinate → 3-Dehydroshikimate + H2O | cytosol | 4.2.1.10 | CS_bin_15_GM000370 | -
PSCVT: 3-phosphoshikimate 1-carboxyvinyltransferase | Phosphoenolpyruvate + Shikimate 5-phosphate ⇌ 5-O-(1-Carboxyvinyl)-3-phosphoshikimate + Phosphate | cytosol | 2.5.1.19 | CS_bin_15_GM000768 | -
CHORS: Chorismate synthase | 5-O-(1-Carboxyvinyl)-3-phosphoshikimate → Chorismate + Phosphate | cytosol | 4.2.3.5 | CS_bin_15_GM001402 | -
CHORM: Chorismate mutase | Chorismate → Prephenate | cytosol | 5.4.99.5 | CS_bin_15_GM001097 | -
PPND: Prephenate dehydrogenase | NAD+ + Prephenate → 3-(4-Hydroxyphenyl)pyruvate + CO2 + NADH | cytosol | 1.3.1.12 | - | -
TYRTA: Tyrosine transaminase | 2-Oxoglutarate + L-Tyrosine ⇌ 3-(4-Hydroxyphenyl)pyruvate + L-Glutamate | cytosol | 2.6.1.1, 2.6.1.5, 2.6.1.57, 2.6.1.9 | CS_bin_15_GM000259 or CS_bin_15_GM001540 | -
TYRTAi: Tyrosine transaminase  irreversible | 3-(4-Hydroxyphenyl)pyruvate + L-Glutamate → 2-Oxoglutarate + L-Tyrosine | cytosol | 2.6.1.1, 2.6.1.5, 2.6.1.57, 2.6.1.9 | CS_bin_15_GM001540 | -
PHETA1: Phenylalanine transaminase | 2-Oxoglutarate + L-Phenylalanine ⇌ L-Glutamate + Phenylpyruvate | cytosol | 2.6.1.1, 2.6.1.5, 2.6.1.57, 2.6.1.9 | CS_bin_15_GM000259 or CS_bin_15_GM001540 | -
TRPAS2: Tryptophanase (L-tryptophan) | H2O + L-Tryptophan ⇌ Indole + Ammonium + Pyruvate | cytosol | 4.1.99.1 | CS_bin_15_GM001266 | -

Genes: CS_bin_15_GM001097, CS_bin_15_GM001402, CS_bin_15_GM000173, CS_bin_15_GM000370, CS_bin_15_GM000259, CS_bin_15_GM001540, CS_bin_15_GM000768, CS_bin_15_GM001266